One subsystem of AGORA2 Helicobacter pylori NAK7, a genome-scale metabolic model of Helicobacter pylori NAK7, version 2.01: 126 reactions and 104 genes.
Reactions are grouped by the subsystem they have in other AGORA2 strains.

- ATP + H2O => ADP + H+ + phosphate in the cytoplasm. Demand for ATP, Cytosolic, no gene assigned.
- => DNA replication in the cytoplasm. DNA replication, encoded by unknown gene and (H047_RS0107255 or WP_024112785.1) and unknown gene and H047_RS0103235 and unknown genes and (H047_RS0106120 or WP_024112614.1) and unknown gene and H047_RS0105840 and H047_RS0105155 and unknown gene and (H047_RS0103240 or WP_024112198.1) and H047_RS0102000 and unknown genes and H047_RS0107005 and H047_RS0101640 and (H047_RS0101415 or WP_024111918.1) and (WP_024111853.1 or H047_RS0100910) and unknown genes.
- => Protein biosynthesis in the cytoplasm. Protein biosynthesis, encoded by (WP_024112612.1 or H047_RS0106925) and H047_RS0102255 and H047_RS0105760 and H047_RS0101170 and H047_RS0101370 and H047_RS0100645 and H047_RS0105665 and H047_RS0101070 and H047_RS0105145 and H047_RS0101035 and H047_RS0102950 and H047_RS0107945 and H047_RS0105425 and H047_RS0100315 and H047_RS0107785 and H047_RS0101050 and H047_RS0101150 and H047_RS0101060 and H047_RS0100075 and H047_RS0106730 and H047_RS0101080 and H047_RS0104905 and H047_RS0107950 and H047_RS0101105 and (H047_RS0101550 or WP_024111936.1) and H047_RS0101420 and H047_RS0105765 and H047_RS0101100 and H047_RS0103300 and H047_RS0101055 and H047_RS0101045 and unknown gene and H047_RS0101085 and H047_RS0101145 and H047_RS0103480 and H047_RS0101110 and H047_RS0101115 and H047_RS0102845 and H047_RS0101030 and H047_RS0104840 and H047_RS0101160 and H047_RS0101410 and H047_RS0108205 and H047_RS0104535 and H047_RS0101120 and H047_RS0105480 and unknown genes and H047_RS0101065 and H047_RS0106935 and H047_RS0106690 and H047_RS0102840 and H047_RS0107935 and H047_RS0101125 and H047_RS0103560 and H047_RS0100650 and H047_RS0103190 and H047_RS0101885 and H047_RS0107930 and H047_RS0104890 and H047_RS0101040 and H047_RS0103850 and H047_RS0102215 and H047_RS0104145 and H047_RS0101075 and H047_RS0107905 and H047_RS0101090 and H047_RS0101095 and H047_RS0100635 and H047_RS0107955 and H047_RS0106955 and H047_RS0107980 and H047_RS0106725 and (WP_024112931.1 or H047_RS0108335) and H047_RS0101155 and H047_RS0103150 and H047_RS08475.
- => RNA transcription in the cytoplasm. RNA transcription, encoded by (WP_024112711.1 or H047_RS0106750) and H047_RS0104635 and (H047_RS0104515 or WP_024112394.1) and H047_RS0101165 and H047_RS0107940 and unknown genes and H047_RS0101700 and H047_RS0106950 and H047_RS0107940 and unknown gene and (H047_RS0102070 or WP_024112015.1).
Boundary reactions, cytoplasm, leaves the system: 4-Hydroxy-benzyl alcohol; 5-deoxyribose; 5-Methylthio-D-ribose; S-Adenosyl-4-methylthio-2-oxobutanoate; Sodium; Biotin; 5-Deoxyadenosine; L-homocysteine.
Boundary reactions, cytoplasm, both ways: 4,5-dihydroxy-2,3-pentanedione; Produced biomass; Sulfur.
Boundary reactions, extracellular, both ways: 7-Aminoclonazepam; chenodeoxycholate; Acetate; Acetoacetate; Adenine; Adenosylcobalamin; 2-Oxoglutarate; L-alanine; L-alanyl-L-aspartate; L-alanyl-L-glutamine; L-alanyl-L-glutamate; L-alanylglycine; L-alanyl-L-histidine; L-alanyl-L-leucine; L-alanyl-L-threonine; 7-Amino Nitrozepam; L-arginine; L-asparagine; L-aspartate; Biotin; Butyrate; benzoate; Benzamide; calcium(2+); Cadmium; L-cysteinylglycine; Chloramphenicol; Cholate; Chloride; Carbon dioxide; Co2+; Cu2+; L-cysteine; Clonazepam; deoxycholic acid; glycochenodeoxycholate; Fe2+; Fe3+; Folate; Fumarate; D-Galactose; glycocholate; D-glucose; D-gluconate; L-glutamine; L-glutamate; Glycine; Glycyl-L-asparagine; Glycyl-L-aspartate; glycine betaine; Glycerol; Gly-Cys; Glycyl-L-glutamine; Glycyl-L-glutamate; Glycylleucine; Glycyl-L-methionine; Glycylphenylalanine; Glycylproline; Glycyl-L-tyrosine; proton; Water; Hydrogen sulfide; Hg2+; L-histidine; Hypoxanthine; L-isoleucine; potassium; L-lactate; L-leucine; L-malate; D-Methionine; L-methionine; L-methionyl-L-alanine; L-methionine-R-sulfoxide; L-Methionine Sulfoxide; magnesium; Mn2+; Menaquinone 8; Sodium; Nicotinamide; Nitrosochloramphenicol; Ammonium; nickel; Nitrite; Nitrazepam, Benzalin, Neozepam; O2; Lead; L-phenylalanine; Protoheme; hydrogenphosphate; Pimelate; (R)-Pantothenate; Diphosphate; L-proline; Putrescine; Pyridoxine; Pyruvate; Riboflavin; L-serine; sulfate; Spermidine; Succinate; Taurine; taurocholate; taurochenodeoxycholate; Taurodeoxycholic acid; Thiamin; Thymidine; Urea; L-valine; Zinc.

Genes: H047_RS0107255, WP_024112785.1, H047_RS0103235, H047_RS0106120, WP_024112614.1, H047_RS0105840, H047_RS0105155, H047_RS0103240, WP_024112198.1, H047_RS0102000, H047_RS0107005, H047_RS0101640, H047_RS0101415, WP_024111918.1, WP_024111853.1, H047_RS0100910, WP_024112612.1, H047_RS0106925, H047_RS0102255, H047_RS0105760, H047_RS0101170, H047_RS0101370, H047_RS0100645, H047_RS0105665, H047_RS0101070, H047_RS0105145, H047_RS0101035, H047_RS0102950, H047_RS0107945, H047_RS0105425, H047_RS0100315, H047_RS0107785, H047_RS0101050, H047_RS0101150, H047_RS0101060, H047_RS0100075, H047_RS0106730, H047_RS0101080, H047_RS0104905, H047_RS0107950, H047_RS0101105, H047_RS0101550, WP_024111936.1, H047_RS0101420, H047_RS0105765, H047_RS0101100, H047_RS0103300, H047_RS0101055, H047_RS0101045, H047_RS0101085, H047_RS0101145, H047_RS0103480, H047_RS0101110, H047_RS0101115, H047_RS0102845, H047_RS0101030, H047_RS0104840, H047_RS0101160, H047_RS0101410, H047_RS0108205, H047_RS0104535, H047_RS0101120, H047_RS0105480, H047_RS0101065, H047_RS0106935, H047_RS0106690, H047_RS0102840, H047_RS0107935, H047_RS0101125, H047_RS0103560, H047_RS0100650, H047_RS0103190, H047_RS0101885, H047_RS0107930, H047_RS0104890, H047_RS0101040, H047_RS0103850, H047_RS0102215, H047_RS0104145, H047_RS0101075, H047_RS0107905, H047_RS0101090, H047_RS0101095, H047_RS0100635, H047_RS0107955, H047_RS0106955, H047_RS0107980, H047_RS0106725, WP_024112931.1, H047_RS0108335, H047_RS0101155, H047_RS0103150, H047_RS08475, WP_024112711.1, H047_RS0106750, H047_RS0104635, H047_RS0104515, WP_024112394.1, H047_RS0101165, H047_RS0107940, H047_RS0101700, H047_RS0106950, H047_RS0102070, WP_024112015.1

Subsystem: Exchange/demand reaction